L-lysine biosynthesis I in an organism or community that the file does not name
Subsystem of GCA_003479805.1 (dienerlab/2026_strain_course), a genome-scale metabolic model of an organism or community that the file does not name. It holds 3 reactions and 4 genes.

1. ATP:L-aspartate 4-phosphotransferase (rxn00337_c0), EC 2.7.2.4
   ATP + L-Aspartate <-> ADP + 4-Phospho-L-aspartate  (cytosol)
   Genes: QUHV01000001_1_165

2. L-Aspartate-4-semialdehyde:NADP+ oxidoreductase (phosphorylating) (rxn01643_c0), EC 1.2.1.11
   Phosphate + NADP + L-Aspartate4-semialdehyde <-> H+ + NADPH + 4-Phospho-L-aspartate  (cytosol)
   Genes: QUHV01000001_1_166

3. N-Succinyl-L-2,6-diaminoheptanedioate:2-oxoglutarate amino-transferase (rxn03087_c0), EC 2.6.1.17
   2-Oxoglutarate + N-Succinyl-L-2,6-diaminopimelate <-> L-Glutamate + N-Succinyl-L-2-amino-6-oxopimelate  (cytosol)
   Genes: QUHV01000003_1_54 or QUHV01000015_1_33